23974 (SBRG/Pseudomonas_putida_GEMs), a genome-scale metabolic model of an organism or community that the file does not name: subsystems with one or two reactions
The model file names no subsystems; reactions are grouped by the subsystem or pathway that their identifiers have in BiGG, VMH, KEGG or MetaCyc, so a group may be only a fragment of its pathway.

Benzoate degradation
- CoA + 3-Oxoadipyl-CoA → Acetyl-CoA + Succinyl-CoA in the cytosol. 3 oxoadipyl CoA thiolase (EC 2.3.1.16, 2.3.1.174), encoded by paaJ [a23974_02562] or pcaF-I [a23974_04438].

Cofactor and Prosthetic Group Biosynthesis, Thiamine Metabolism
- 4-Hydroxy-benzyl alcohol + NAD+ ⇌ 4-Hydroxybenzaldehyde + H+ + NADH in the cytosol. 4 hydroxy benzyl alcohol dehydrogenase, no gene assigned.

Alternate Carbon, Butanediol Metabolism
- R Acetoin + CoA + NAD+ → Acetaldehyde + Acetyl-CoA + H+ + NADH in the cytosol. acetoin dehydrogenase, encoded by PP_0555 and PP_0554 and PP_0553 and PP_0556.

Methionine and cysteine metabolism
- S-Adenosyl-L-homocysteine + H2O ⇌ Adenosine + L-Homocysteine in the cytosol. adenosylhomocysteinase (EC 3.3.1.1), encoded by PP_4976.

Redox Metabolism
- Formaldehyde + H2O + NAD+ → Formate + 2 H+ + NADH in the cytosol. aldehyde dehydrogenase formaldehyde NAD (EC 1.2.1.1), encoded by PP_0328.

Other Amino Acid Metabolism
- Acetamide + H2O → Acetate + Ammonium in the cytosol. amidase (EC 3.5.1.4), encoded by PP_3846.
- Choline + NAD+ → Betaine aldehyde + H+ + NADH in the cytosol. choline dehydrogenase (EC 1.1.99.1), encoded by 12633_02849.

beta-Alanine metabolism
- L-Carnosine + H2O → Beta-Alanine + L-Histidine in the cytosol. Nalpha beta alanyl L histidine hydrolase IR (EC 3.4.13.3), encoded by PP_3844 or PP_0203.
- Beta-Alanine + Pyruvate ⇌ L-Alanine + Malonate semialdehyde in the cytosol. B alanine pyruvate aminotransferase (EC 2.6.1.18), encoded by PP_0596.

Biomass and maintenance functions
- ATP + H2O → ADP + H+ + Phosphate in the cytosol. ATP maintenance requirement (EC 3.6.1.15, 3.6.1.3, 3.6.1.5), no gene assigned.
- ATP + H2O → ADP + H+ + Phosphate in the cytosol. nucleoside triphosphatase ATP (EC 3.6.1.15), encoded by PP_4903.

Biotin metabolism
- ATP + Biotin + H+ → Biotinyl 5 AMP + Diphosphate in the cytosol. biotin acetyl CoA carboxylase ligase (EC 6.3.4.15), encoded by PP_0437.

ROS Detoxification
- 2 Hydrogen peroxide → 2 H2O + O2 in the cytosol. catalase (EC 1.11.1.6), encoded by PP_0115 or PP_3668.
- 2 H+ + 2 Superoxide anion → Hydrogen peroxide + O2 in the cytosol. superoxide dismutase (EC 1.15.1.1), encoded by PP_0915 or PP_0946.

Sulfite metabolism
- Hydrogen cyanide + Thiosulfate → H+ + Sulfite + Thiocyanate in the cytosol. Cyanide sulfurtransferase (EC 2.8.1.1), encoded by PP_0398 or PP_4907 or PP_5118.

Pyrimidine metabolism
- CTP + H2O + H+ → Ammonium + UTP in the cytosol. dCTP deaminase (EC 3.5.4.13), encoded by PP_1100.
- DUMP + H+ + 5,10-Methylenetetrahydrofolate + NADPH → DTMP + NADP+ + 5,6,7,8-Tetrahydrofolate in the cytosol. Thymidylate synthase (FAD dependent) (EC 2.1.1.148), encoded by 12633_00300.

Folate biosynthesis
- Dihydroneopterin → 2 Amino 4 hydroxy 6 hydroxymethyl 7 8 dihydropteridine + Glycolaldehyde in the cytosol. dihydroneopterin aldolase (EC 4.1.2.25), encoded by PP_0392.
- 2 Amino 4 hydroxy 6 hydroxymethyl 7 8 dihydropteridine + 4-Aminobenzoate → Dihydropteroate + H2O in the cytosol. dihydropteroate synthase (EC 2.5.1.15), encoded by PP_4717.

Fatty acid synthesis
- ATP + CoA + Decanoate (n-C10:0) → AMP + Decanoyl-CoA (n-C10:0CoA) + Diphosphate in the cytosol. fatty acid CoA ligase decanoate (EC 6.2.1.3), encoded by PP_4549 or PP_4550.
- 17 H+ + Isobutyryl-CoA + 6 Malonyl CoA + 12 NADPH → 6 CO2 + 7 CoA + Fatty acid (iso-C16:0) + 5 H2O + 12 NADP+ in the cytosol. B-ketoacyl synthetase (Iso-C16:0) (EC 2.3.1.41), encoded by 31800_03193.

Fatty Acid Degradation
- ATP + CoA + Tetradecanoate (n-C14:0) → AMP + Diphosphate + Tetradecanoyl-CoA (n-C14:0CoA) in the cytosol. fatty acid CoA ligase tetradecanoate (EC 6.2.1.3), encoded by PP_4549 or PP_4550.

Formaldehyde Metabolism
- 2 Formaldehyde + H2O ⇌ Formate + H+ + Methanol in the cytosol. formaldehyde dismutase (EC 1.2.99.4), encoded by PP_0328.

Methane metabolism
- Formate + NAD+ → CO2 + NADH in the cytosol. formate dehydrogenase (EC 1.2.1.2), encoded by (PP_2183 and PP_2184 and PP_2185 and PP_2186) or (PP_0489 and PP_0490 and PP_0491 and PP_0492).

Aromatic Compounds Degradation, Gallic acid Metabolism
- Gallic acid + O2 → 2 H+ + 4-oxalomesaconate (keto form) in the cytosol. Gallic acid dioxygenase, encoded by glllA [PP_2518].
- H2O + 4-Carboxy-2-hydroxyhexa-2,4-dienedioate → 4-oxalcitromalate in the cytosol. 4 oxalmesaconate hydratase (EC 4.2.1.80), encoded by gllB [PP_2515] or 12633_02713.

Glycogen and sucrose metabolism
- 4 ADPglucose → 4 ADP + Glycogen 4 units linear glucan + 4 H+ in the cytosol. glycogen synthase ADPGlc 4 units (EC 2.4.1.21), encoded by PP_4050.

Glycerolipid metabolism
- D-Glyceraldehyde + H2O + NAD+ ⇌ (R)-Glycerate + 2 H+ + NADH in the cytosol. D Glyceraldehyde dehydrogenase (EC 1.2.1.3), encoded by PP_0545 or PP_2694.

Glycine, serine, alanine, and threonine metabolism
- H+ + Hydroxypyruvate + NADH ⇌ (R)-Glycerate + NAD+ in the cytosol. glycerate dehydrogenase (EC 1.1.1.29), encoded by PP_0762.
- L-Threonine ⇌ Acetaldehyde + Glycine in the cytosol. Threonine Aldolase (EC 4.1.2.5), encoded by PP_0321.

Glutathione metabolism
- 2 Reduced glutathione + Hydrogen peroxide → Oxidized glutathione + 2 H2O in the cytosol. glutathione peridoxase (EC 1.11.1.9), encoded by PP_1874 or PP_1686 or PP_0777.
- 5-Oxoproline + ATP + 2 H2O → ADP + L-Glutamate + H+ + Phosphate in the cytosol. 5 Oxoproline amidohydrolase ATP hydrolysing ir (EC 3.5.2.9), encoded by oplA [PP_3515] and oplB [PP_3514].

Terpenoid backbone biosynthesis
- Hydroxymethylglutaryl CoA → Acetoacetate + Acetyl-CoA in the cytosol. hydroxymethylglutaryl CoA lyase (EC 4.1.3.4), encoded by PP_3540.

Heme Degradation
- 5 H+ + 3 NADPH + 3 O2 + Protoheme → Biliverdin cytosol + Carbon monoxide + Fe2+ + 3 H2O + 3 NADP+ in the cytosol. Heme oxygenase 1 (EC 1.14.99.3), encoded by hemO [PP_1005] or PP_2582.

Amino acids and related molecules
- H2O + L-Isoleucine + NAD+ ⇌ (S)-3-Methyl-2-oxopentanoate + H+ + NADH + Ammonium in the cytosol. Valine dehydrogenase (EC 1.4.1.9), encoded by PP_4617.

Aromatic Compounds Degradation, Nicotinic acid pathway
- Maleate ⇌ Fumarate in the cytosol. Maleate cis trans isomerase (EC 5.2.1.1), encoded by nicE [PP_3942].
- 2,5-Dihydroxypyridine + O2 → H+ + N-Formyl maleamic acid in the cytosol. 2 5 dihydroxypyridine dioxygenase (EC 1.13.11.9), encoded by nicX [PP_3945].

Nucleotide Metabolism
- 5-Methylcytosine + H2O + H+ → Ammonium + Thymine in the cytosol. 5 Methylcytosine aminohydrolase (EC 3.5.2.3), encoded by codA [PP_3189].
- ATP + Ammonium + UTP → ADP + CTP + 2 H+ + Phosphate in the cytosol. CTP synthase  NH3 (EC 6.3.4.2), encoded by PP_1610.

Inositol Metabolism
- CoA + Malonate semialdehyde + NAD+ → Acetyl-CoA + CO2 + NADH in the cytosol. methylmalonate semialdehyde dehydrogenase malonic semialdehyde (EC 1.2.1.27), encoded by PP_0597.

Cofactor biosynthesis: Vitamin B12
- H+ + Precorrin 8 → Hydrogenobyrinate in the cytosol. precorrin 8X methylmutase (EC 5.4.1.2), encoded by PP_4828.
- S-Adenosyl-L-methionine + H2O + Precorrin 5 → Acetate + S-Adenosyl-L-homocysteine + H+ + Precorrin 6A in the cytosol. Precorrin 5 Precorrin 6X (EC 2.1.1.152), encoded by PP_3763.

Gluconeogenesis
- H+ + Lipoamide + Pyruvate → S-Acetyldihydrolipoamide + CO2 in the cytosol. pyruvate dehydrogenase lipoamide (EC 1.2.4.1), encoded by PP_0339.
- S-Acetyldihydrolipoamide + CoA ⇌ Acetyl-CoA + Dihydrolipoamide in the cytosol. pyruvate dehydrogenase dihydrolipoamide reversible (EC 2.3.1.12), encoded by PP_0338.

Aromatic Compounds Degradation, Homogentisate pathway
- O2 + L-Phenylalanine + Tetrahydromonapterin → Dihydromonapterin + H2O + L-Tyrosine in the cytosol. L Phenylalanine tetrahydrobiopterinoxygen oxidoreductase Tetrahydromonapterin (EC 1.14.16.1), encoded by phhA [a23974_01411] and phhB [a23974_01410].

Respiration
- ATP + Diphosphate ⇌ ADP + Inorganic triphosphate in the cytosol. polyphosphate kinase (EC 2.7.4.1), encoded by PP_5217.
- ATP + Phosphate ⇌ ADP + Diphosphate in the cytosol. polyphosphate kinase (EC 2.7.4.1), encoded by PP_5217.

Inorganic polyphosphates metabolism
- 47 GDP + Polyphosphate 50 → 47 GTP + Inorganic triphosphate in the cytosol. polyphosphate utilization GDP dependent (EC 2.7.4.1), encoded by PP_5217.
- 47 ATP + Inorganic triphosphate ⇌ 47 ADP + Polyphosphate 50 in the cytosol. polyphosphate kinase PolyP synthesis (EC 2.7.4.1), encoded by PP_5217.

Nucleotides
- ATP + H+ + Sulfate → Adenosine 5'-phosphosulfate + Diphosphate in the cytosol. sulfate adenylyltransferase (EC 2.7.7.4), encoded by PP_1303 and PP_1304.
- DUDP + H2O → DUMP + H+ + Phosphate in the cytosol. Nucleoside-diphosphatase (dUDP) (EC 3.6.1.23), encoded by PP_5286.

Cofactor and Prosthetic Group Metabolism
- Hydrogen peroxide + Reduced thioredoxin → 2 H2O + Oxidized thioredoxin in the cytosol. hydrogen peroxide reductase thioredoxin (EC 1.11.1.15, 1.11.1.16), encoded by (PP_1235 and PP_5215) or (PP_1235 and PP_0510).

UREA CYCLE
- H2O + 2 H+ + Urea → CO2 + 2 Ammonium in the cytosol. urease (EC 3.5.1.5), encoded by PP_2843 and PP_2844 and PP_2845 and PP_2842 and PP_2846 and PP_2848 and PP_2849 and PP_2847.

Biosynthesis of steroids
- 2-C-methyl-D-erythritol 4-phosphate + H+ + CTP → 4-(cytidine 5'-diphospho)-2-C-methyl-D-erythritol + Diphosphate in the cytosol. 2-C-methyl-D-erythritol 4-phosphate cytidylyltransferase (EC 2.7.7.60), encoded by PP_1614 or 12633_01184.
- 2-phospho-4-(cytidine 5'-diphospho)-2-C-methyl-D-erythritol → 2-C-methyl-D-erythritol 2,4-cyclodiphosphate + CMP in the cytosol. 2-C-methyl-D-erythritol 2,4-cyclodiphosphate synthase (EC 4.6.1.12), encoded by PP_1618.

Glutamate metabolism;Nitrogen metabolism
- ATP + L-Glutamate + Ammonium → ADP + L-Glutamine + H+ + Phosphate in the cytosol. Glutamate---ammonia ligase, (EC 6.3.1.2), encoded by PP_5046.

Cofactor and Prosthetic Group Biosynthesis, Pantothenate and CoA Biosynthesis
- ATP + H+ + Pantetheine 4'-phosphate → Dephospho-CoA + Diphosphate in the cytosol. pantetheine-4-phosphate adenylyltransferase (EC 2.7.7.3), encoded by PP_5123.

Fructose and mannose metabolism
- GTP + H+ + D-Mannose 1-phosphate → GDP-D-mannose + Diphosphate in the cytosol. Mannose 1 phosphate guanylyltransferase (EC 2.7.7.13), encoded by PP_1277.
- NAD+ + D-Sorbitol → D-Fructose + H+ + NADH in the cytosol. D sorbitol dehydrogenase  D fructose producing (EC 1.1.1.14, 1.1.1.15), encoded by gutB [BSU06150].

Purine metabolism (De novo)
- ATP + Glycine + 5-Phospho-beta-D-ribosylamine → ADP + N1-(5-Phospho-D-ribosyl)glycinamide + H+ + Phosphate in the cytosol. Phosphoribosylamine---glycine ligase (EC 6.3.4.13), encoded by PP_4823.

Glutamate metabolism;Glutathione metabolism
- ATP + L-Cysteine + L-Glutamate → ADP + Gamma-L-Glutamyl-L-cysteine + H+ + Phosphate in the cytosol. Glutamate---cysteine ligase (EC 6.3.2.2), encoded by PP_0243.

Cysteine metabolism;Sulfur metabolism
- Acetyl-CoA + L-Serine → O-Acetyl-L-serine + CoA in the cytosol. Serine O-acetyltransferase (EC 2.3.1.30), encoded by PP_0228 or PP_1110 or PP_3136.

Alkaloid biosynthesis II
- Cocaine + H2O → Benzoate + Ecgonine methyl ester + H+ in the endoplasmic reticulum. Carboxylesterase (cocaine) (er) (EC 3.1.1.84), encoded by 31800_04892.

CoA Catabolism
- H2O + Pantetheine 4'-phosphate → Phosphate + Pantetheine in the cytosol. Phosphatase (pan4p) (EC 3.1.3.-), encoded by 31800_02513.

Hyaluronan metabolism
- Hyaluronan biosynthesis, precursor 1 [extracellular space] + UDP-N-acetyl-D-glucosamine [cytosol] + UDP-D-glucuronate [cytosol] → 2 H+ [cytosol] + Hyaluronan [extracellular space] + 2 UDP [cytosol]. Hyaluronan synthase, encoded by 31800_03073.

Arginine and proline metabolism;Urea cycle and metabolism of amino groups
- Carbamoyl phosphate + Ornithine → L-Citrulline + H+ + Phosphate in the cytosol. Ornithine carbamoyltransferase (EC 2.1.3.3), encoded by 12633_04348.

Cellulose Metabolism
- Cellulose (n=4 repeating units) + H2O → 2 Cellobiose in the cytosol. Celluase, encoded by 12633_02139.

Other function
- Choline + FAD → Betaine aldehyde + FADH2 in the cytosol. Choline dehydrogenase  FAD dependent (EC 1.1.99.1), encoded by 12633_05182.

Lipopolysaccharide biosynthesis
- 2-Oxoglutarate + DTDP-3-amino-3,6-dideoxy-alpha-D-galactopyranose → DTDP-3-dehydro-6-deoxy-alpha-D-galactopyranose + L-Glutamate in the cytosol. DTDP-3-amino-3,6-dideoxy-alpha-D-galactopyranose transaminase, encoded by 12633_01350.